Path2Models BMID000000141933: One carbon pool by folate
Organism: Escherichia coli O17:K52:H18 (strain UMN026 / ExPEC)
25 reactions and 15 genes.
The model assigns no subsystems; reactions are grouped by the KEGG pathway of their KEGG reaction, so a group may be only a fragment of its pathway. Arrows are two-way because the pipeline did not curate directions.

reaction | equation | compartment | EC | gene rule | PMID
5,10-Methylenetetrahydrofolate:dUMP C-methyltransferase | (6R)-5,10-methylenetetrahydrofolate + dUMP ⇌ dTMP + dihydrofolate(2-) | intracellular | 2.1.1.45 | ECUMN_3154 | -
5,6,7,8-tetrahydrofolate:NAD+ oxidoreductase | H(+) + NADH(2-) + dihydrofolate(2-) ⇌ (6S)-5,6,7,8-tetrahydrofolate + NAD(+) | intracellular | 1.5.1.3 | ECUMN_0050 or ECUMN_1894 | -
dihydrofolate:NAD+ oxidoreductase | H(+) + NADH(2-) + folate ⇌ dihydrofolate(2-) + NAD(+) | intracellular | 1.5.1.3 | ECUMN_0050 | -
5,6,7,8-tetrahydrofolate:NADP+ oxidoreductase | H(+) + dihydrofolate(2-) + NADPH ⇌ NADP(+) + (6S)-5,6,7,8-tetrahydrofolate | intracellular | 1.5.1.3 | ECUMN_0050 or ECUMN_1894 | -
dihydrofolate:NADP+ oxidoreductase | H(+) + NADPH + folate ⇌ dihydrofolate(2-) + NADP(+) | intracellular | 1.5.1.3 | ECUMN_0050 | -
5-methyltetrahydrofolate:NADP+ oxidoreductase | H(+) + (6R)-5,10-methylenetetrahydrofolate + NADPH ⇌ 5-methyltetrahydrofolate(2-) + NADP(+) | intracellular | 1.5.1.20, 1.7.99.5 | ECUMN_4473 | -
5-Methyltetrahydrofolate:L-homocysteine S-methyltransferase | L-methionine zwitterion + (6S)-5,6,7,8-tetrahydrofolate ⇌ homocysteine zwitterion + 5-methyltetrahydrofolate(2-) | intracellular | 2.1.1.13, 2.1.1.14 | ECUMN_4545 or ECUMN_4355 | -
5-methyltetrahydrofolate:NAD+ oxidoreductase | H(+) + NADH(2-) + (6R)-5,10-methylenetetrahydrofolate ⇌ 5-methyltetrahydrofolate(2-) + NAD(+) | intracellular | 1.5.1.20 | ECUMN_4473 | -
5-methyltetrahydrofolate:ferredoxin oxidoreductase | 2 H(+) + 2 reduced ferredoxin + (6R)-5,10-methylenetetrahydrofolate ⇌ 2 oxidized ferredoxin + 5-methyltetrahydrofolate(2-) | intracellular | 1.5.7.1 | ECUMN_4473 | -
5,6,7,8-tetrahydrofolate:NAD+ oxidoreductase | 2 H(+) + 2 NADH(2-) + folate ⇌ (6S)-5,6,7,8-tetrahydrofolate + 2 NAD(+) | intracellular | 1.5.1.3 | ECUMN_0050 | -
5,10-methylenetetrahydrofolate:NAD+ oxidoreductase | (6R)-5,10-methylenetetrahydrofolate + NAD(+) ⇌ NADH(2-) + (6R)-5,10-methenyltetrahydrofolate | intracellular | 1.5.1.15, 1.5.1.5 | ECUMN_0569 | -
R04326 | H2O + N(1)-(5-phospho-D-ribosyl)glycinamide(1-) + (6R)-5,10-methenyltetrahydrofolate ⇌ 2 H(+) + N(2)-formyl-N(1)-(5-phospho-D-ribosyl)glycinamide(2-) + (6S)-5,6,7,8-tetrahydrofolate | intracellular | 2.1.2.2 | ECUMN_2146 or ECUMN_2814 | -
10-Formyltetrahydrofolate:5'-phosphoribosylglycinamide formyltransferase | H(+) + N(2)-formyl-N(1)-(5-phospho-D-ribosyl)glycinamide(2-) + (6S)-5,6,7,8-tetrahydrofolate ⇌ 10-formyltetrahydrofolate(2-) + N(1)-(5-phospho-D-ribosyl)glycinamide(1-) | intracellular | 2.1.2.2 | ECUMN_2146 or ECUMN_2814 or ECUMN_4530 | -
10-Formyltetrahydrofolate:5'-phosphoribosyl-5-amino-4-imidazolecarboxamide formyltransferase | 10-formyltetrahydrofolate(2-) + 5-amino-1-(5-phospho-D-ribosyl)imidazole-4-carboxamide(2-) ⇌ 5-formamido-1-(5-phospho-D-ribosyl)imidazole-4-carboxamide(2-) + (6S)-5,6,7,8-tetrahydrofolate | intracellular | 2.1.2.3 | ECUMN_4530 or ECUMN_2146 or ECUMN_2814 | -
5,10-Methylenetetrahydrofolate:glycine hydroxymethyltransferase | (6R)-5,10-methylenetetrahydrofolate + H2O + glycine ⇌ L-serine + (6S)-5,6,7,8-tetrahydrofolate | intracellular | 2.1.2.1 | ECUMN_2871 or ECUMN_3246 | -
S-aminomethyldihydrolipoylprotein:(6S)-tetrahydrofolate aminomethyltransferase (ammonia-forming) | NH4(+) + dihydrolipoylprotein + (6R)-5,10-methylenetetrahydrofolate ⇌ (6S)-5,6,7,8-tetrahydrofolate + S(8)-aminomethyldihydrolipoylprotein | intracellular | 2.1.2.10 | ECUMN_3246 or ECUMN_2871 | -
10-Formyltetrahydrofolate amidohydrolase | H2O + 10-formyltetrahydrofolate(2-) ⇌ H(+) + formate + (6S)-5,6,7,8-tetrahydrofolate | intracellular | 3.5.1.10 | ECUMN_1529 | -
Formate:tetrahydrofolate ligase (ADP-forming) | ATP + formate + (6S)-5,6,7,8-tetrahydrofolate ⇌ 10-formyltetrahydrofolate(2-) + ADP + phosphate | intracellular | 3.5.4.9, 6.3.4.3 | ECUMN_2146 or ECUMN_2814 or ECUMN_4530 | -
5,10-Methenyltetrahydrofolate 5-hydrolase (decyclizing) | H2O + (6R)-5,10-methenyltetrahydrofolate ⇌ H(+) + 10-formyltetrahydrofolate(2-) | intracellular | 3.5.4.9, 6.3.4.3 | ECUMN_0569 | -
10-Formyltetrahydrofolate:L-methionyl-tRNA N-formyltransferase | (6S)-5,6,7,8-tetrahydrofolate + N-formylmethionyl-tRNA(fMet) ⇌ 10-formyltetrahydrofolate(2-) + Met-tRNA(Met) | intracellular | 2.1.2.9 | ECUMN_3761 | -
5,6,7,8-tetrahydrofolate:NADP+ oxidoreductase | 2 H(+) + 2 NADPH + folate ⇌ 2 NADP(+) + (6S)-5,6,7,8-tetrahydrofolate | intracellular | 1.5.1.3 | ECUMN_0050 | -
5,10-methylenetetrahydrofolate:NADP+ oxidoreductase | (6R)-5,10-methylenetetrahydrofolate + NADP(+) ⇌ (6R)-5,10-methenyltetrahydrofolate + NADPH | intracellular | 1.5.1.5 | ECUMN_0569 | -
5-Formyltetrahydrofolate cyclo-ligase (ADP-forming) | H(+) + ATP + 5-Formyltetrahydrofolate ⇌ H(+) + (6R)-5,10-methenyltetrahydrofolate + ADP + phosphate | intracellular | 6.3.3.2 | ECUMN_3253 | -
S-Aminomethyldihydrolipoylprotein:(6S)-tetrahydrofolate aminomethyltransferase (ammonia-forming) | H2O + (6R)-5,10-methenyltetrahydrofolate ⇌ H(+) + 5-Formyltetrahydrofolate | intracellular | 2.1.2.10 | ECUMN_3246 | -
5,10-Methylenetetrahydrofolate:D-alanine 2-hydroxymethyltransferase | D-alanine zwitterion + (6R)-5,10-methylenetetrahydrofolate + H2O ⇌ 2-methylserine zwitterion + (6S)-5,6,7,8-tetrahydrofolate | intracellular | 2.1.2.7 | ECUMN_2871 or ECUMN_3246 | -